A KEGG organism pathway
Organism: Paracoccus mutanolyticus (Prokaryotes > Bacteria > Alphaproteobacteria > Paracoccus)
Projected from a reference pathway through KEGG orthologs, so not all of it need apply to this organism.
Only part of this genome's gene assignments is listed here. (part 3 of 4)

Further reactions:
Hydrogenobyrinate a,c diamide <=> Cob(II)yrinate a,c diamide. Hydrogenobyrinate a,c diamide + Cobalt ion + ATP + H2O <=> Cob(II)yrinate a,c diamide + Orthophosphate + ADP + H+ (R05227, EC 6.6.1.2). Catalysed by cobaltochelatase CobS: cobS (DPM13_04195).
2,5-Diamino-6-(5-phospho-D-ribosylamino)pyrimidin-4(3H)-one <=> 5-Amino-6-(5'-phosphoribosylamino)uracil. 2,5-Diamino-6-(5-phospho-D-ribosylamino)pyrimidin-4(3H)-one + H2O <=> 5-Amino-6-(5'-phosphoribosylamino)uracil + Ammonia (R03459, EC 3.5.4.26). Catalysed by diaminohydroxyphosphoribosylaminopyrimidine deaminase / 5-amino-6-(5-phosphoribosylamino)uracil reductase: ribD (DPM13_19180).
5-Amino-6-(5'-phosphoribosylamino)uracil <=> 5-Amino-6-(5'-phospho-D-ribitylamino)uracil. 5-Amino-6-(5'-phospho-D-ribitylamino)uracil + NADP+ <=> 5-Amino-6-(5'-phosphoribosylamino)uracil + NADPH + H+ (R03458, EC 1.1.1.193). Catalysed by diaminohydroxyphosphoribosylaminopyrimidine deaminase / 5-amino-6-(5-phosphoribosylamino)uracil reductase: ribD.
5-Amino-6-(1-D-ribitylamino)uracil + L-3,4-Dihydroxybutan-2-one 4-phosphate <=> 6,7-Dimethyl-8-(D-ribityl)lumazine. 5-Amino-6-(1-D-ribitylamino)uracil + L-3,4-Dihydroxybutan-2-one 4-phosphate <=> 6,7-Dimethyl-8-(D-ribityl)lumazine + 2 H2O + Orthophosphate (R04457, EC 2.5.1.78). Catalysed by 6,7-dimethyl-8-ribityllumazine synthase: DPM13_19150.
6,7-Dimethyl-8-(D-ribityl)lumazine <=> Riboflavin. 2 6,7-Dimethyl-8-(D-ribityl)lumazine <=> Riboflavin + 5-Amino-6-(1-D-ribitylamino)uracil (R00066, EC 2.5.1.9). Catalysed by riboflavin synthase: DPM13_19160.
Riboflavin <=> FMN. ATP + Riboflavin <=> ADP + FMN (R00549, EC 2.7.1.26). Catalysed by riboflavin kinase / FMN adenylyltransferase: DPM13_00210.
FMN <=> FAD. ATP + FMN <=> Diphosphate + FAD (R00161, EC 2.7.7.2). Catalysed by riboflavin kinase / FMN adenylyltransferase: DPM13_00210.
4-Amino-5-hydroxymethyl-2-methylpyrimidine diphosphate + 2-(2-Carboxy-4-methylthiazol-5-yl)ethyl phosphate <=> Thiamin monophosphate. 4-Amino-5-hydroxymethyl-2-methylpyrimidine diphosphate + 2-(2-Carboxy-4-methylthiazol-5-yl)ethyl phosphate <=> Thiamin monophosphate + Diphosphate + CO2 (R10712, EC 2.5.1.3). Catalysed by thiamine-phosphate pyrophosphorylase: DPM13_08145, DPM13_17695.
4-Hydroxybenzoate + all-trans-Polyprenyl diphosphate <=> 4-Hydroxy-3-polyprenylbenzoate. all-trans-Polyprenyl diphosphate + 4-Hydroxybenzoate <=> 4-Hydroxy-3-polyprenylbenzoate + Diphosphate (R05000, EC 2.5.1.39). Catalysed by 4-hydroxybenzoate polyprenyltransferase: ubiA (DPM13_10920).
2-Polyprenyl-6-hydroxyphenol <=> 2-Polyprenyl-6-methoxyphenol. 2-Polyprenyl-6-hydroxyphenol + S-Adenosyl-L-methionine <=> 2-Polyprenyl-6-methoxyphenol + S-Adenosyl-L-homocysteine (R08769, EC 2.1.1.222). Catalysed by 2-polyprenyl-6-hydroxyphenyl methylase / 3-demethylubiquinone-9 3-methyltransferase: DPM13_10040.
3-Demethylubiquinol <=> Ubiquinol. S-Adenosyl-L-methionine + 3-Demethylubiquinol <=> S-Adenosyl-L-homocysteine + Ubiquinol (R12657, EC 2.1.1.64). Catalysed by 2-polyprenyl-6-hydroxyphenyl methylase / 3-demethylubiquinone-9 3-methyltransferase: DPM13_10040.
UDP-glucose <=> UDP-glucuronate. UDP-glucose + H2O + 2 NAD+ <=> UDP-glucuronate + 2 NADH + 2 H+ (R00286, EC 1.1.1.22). Catalysed by UDPglucose 6-dehydrogenase: DPM13_08170.
D-Xylulose <=> D-Xylulose 5-phosphate. ATP + D-Xylulose <=> ADP + D-Xylulose 5-phosphate (R01639, EC 2.7.1.17). Catalysed by xylulokinase: xylB (DPM13_07315).
L-Homoserine <=> O-Succinyl-L-homoserine. Succinyl-CoA + L-Homoserine <=> CoA + O-Succinyl-L-homoserine (R01777, EC 2.3.1.46). Catalysed by homoserine O-succinyltransferase/O-acetyltransferase: DPM13_02525.
L-Cystathionine <=> L-Homocysteine. L-Cystathionine + H2O <=> L-Homocysteine + Ammonia + Pyruvate (R01286, EC 4.4.1.13). Catalysed by cysteine-S-conjugate beta-lyase: DPM13_04925.
Adenosyl cobyrinate a,c diamide <=> Adenosyl cobyrinate hexaamide. Adenosyl cobyrinate a,c diamide + 4 L-Glutamine + 4 ATP + 4 H2O <=> Adenosyl cobyrinate hexaamide + 4 L-Glutamate + 4 Orthophosphate + 4 ADP (R05225, EC 6.3.5.10). Catalysed by adenosylcobyric acid synthase: DPM13_02200.
Dimethylbenzimidazole <=> N1-(5-Phospho-alpha-D-ribosyl)-5,6-dimethylbenzimidazole. Nicotinate D-ribonucleotide + Dimethylbenzimidazole <=> Nicotinate + N1-(5-Phospho-alpha-D-ribosyl)-5,6-dimethylbenzimidazole + H+ (R04148, EC 2.4.2.21). Catalysed by nicotinate-nucleotide--dimethylbenzimidazole phosphoribosyltransferase: cobT (DPM13_19215).
N1-(5-Phospho-alpha-D-ribosyl)-5,6-dimethylbenzimidazole <=> alpha-Ribazole. N1-(5-Phospho-alpha-D-ribosyl)-5,6-dimethylbenzimidazole + H2O <=> alpha-Ribazole + Orthophosphate (R04594, EC 3.1.3.73). Catalysed by alpha-ribazole phosphatase: DPM13_17320.
p-Tolualdehyde <=> Toluate. p-Tolualdehyde + NADP+ + H2O <=> Toluate + NADPH + H+ (R05289, EC 1.2.1.28). Catalysed by benzaldehyde dehydrogenase (NAD): DPM13_18720.
2-Methylbenzaldehyde <=> o-Toluate. 2-Methylbenzaldehyde + NADP+ + H2O <=> o-Toluate + NADPH + H+ (R05663, EC 1.2.1.28). Catalysed by benzaldehyde dehydrogenase (NAD): DPM13_18720.
3-Methylbenzaldehyde <=> m-Methylbenzoate. 3-Methylbenzaldehyde + NADP+ + H2O <=> m-Methylbenzoate + NADPH + H+ (R05664, EC 1.2.1.28). Catalysed by benzaldehyde dehydrogenase (NAD): DPM13_18720.
2-(1,2-Epoxy-1,2-dihydrophenyl)acetyl-CoA <=> 2-Oxepin-2(3H)-ylideneacetyl-CoA (R09837, EC 5.3.3.18). Catalysed by 2-(1,2-epoxy-1,2-dihydrophenyl)acetyl-CoA isomerase: DPM13_16785.
3-Oxo-5,6-dehydrosuberyl-CoA <=> 5-Carboxy-2-pentenoyl-CoA. 3-Oxo-5,6-dehydrosuberyl-CoA + CoA <=> 5-Carboxy-2-pentenoyl-CoA + Acetyl-CoA (R09839, EC 2.3.1.223). Catalysed by 2-(1,2-epoxy-1,2-dihydrophenyl)acetyl-CoA isomerase: DPM13_16785.
5-Carboxy-2-pentenoyl-CoA <=> (3S)-3-Hydroxyadipyl-CoA. 5-Carboxy-2-pentenoyl-CoA + H2O <=> (3S)-3-Hydroxyadipyl-CoA (R06942, EC 4.2.1.17). Catalysed by 3-hydroxyacyl-CoA dehydrogenase / enoyl-CoA hydratase / 3-hydroxybutyryl-CoA epimerase: DPM13_02815.
(3S)-3-Hydroxyadipyl-CoA <=> 3-Oxoadipyl-CoA. (3S)-3-Hydroxyadipyl-CoA + NAD+ <=> 3-Oxoadipyl-CoA + NADH + H+ (R06941, EC 1.1.1.157, 1.1.1.35). Catalysed by 3-hydroxybutyryl-CoA dehydrogenase: DPM13_10240; 3-hydroxyacyl-CoA dehydrogenase / enoyl-CoA hydratase / 3-hydroxybutyryl-CoA epimerase: DPM13_02815.
Coproporphyrin III <=> Fe-coproporphyrin III. Fe-coproporphyrin III + 2 H+ <=> Coproporphyrin III + Fe2+ (R11329, EC 4.99.1.9). Catalysed by protoporphyrin/coproporphyrin ferrochelatase: DPM13_10070.
Nicotinate D-ribonucleotide <=> Deamino-NAD+. ATP + Nicotinate D-ribonucleotide <=> Diphosphate + Deamino-NAD+ (R03005, EC 2.7.7.18). Catalysed by nicotinate-nucleotide adenylyltransferase: DPM13_19265.
Deamino-NAD+ <=> NAD+. ATP + Deamino-NAD+ + Ammonia <=> AMP + Diphosphate + NAD+ (R00189, EC 6.3.1.5). Catalysed by NAD+ synthase: nadE (DPM13_07245).
Glycine <=> Iminoglycine. Glycine + Oxygen <=> Iminoglycine + Hydrogen peroxide (R07463, EC 1.4.3.19). Catalysed by glycine oxidase: DPM13_10420.
ADP <=> dADP. dADP + Thioredoxin disulfide + H2O <=> Thioredoxin + ADP (R02017, EC 1.17.4.1). Catalysed by ribonucleoside-diphosphate reductase beta chain: nrdF.
GDP <=> dGDP. dGDP + Thioredoxin disulfide + H2O <=> GDP + Thioredoxin (R02019, EC 1.17.4.1). Catalysed by ribonucleoside-diphosphate reductase beta chain: nrdF.
CDP <=> dCDP. dCDP + Thioredoxin disulfide + H2O <=> Thioredoxin + CDP (R02024, EC 1.17.4.1). Catalysed by ribonucleoside-diphosphate reductase beta chain: nrdF.
L-Leucine <=> 4-Methyl-2-oxopentanoate. L-Leucine + 2-Oxoglutarate <=> 4-Methyl-2-oxopentanoate + L-Glutamate (R01090, EC 2.6.1.42). Catalysed by branched-chain amino acid aminotransferase: DPM13_09975.
Enzyme N6-(dihydrolipoyl)lysine <=> Enzyme N6-(lipoyl)lysine. Enzyme N6-(dihydrolipoyl)lysine + NAD+ <=> Enzyme N6-(lipoyl)lysine + NADH + H+ (R07618, EC 1.8.1.4). Catalysed by dihydrolipoyl dehydrogenase: lpdA.
Oxaloacetate <=> L-Aspartate. L-Aspartate + 2-Oxoglutarate <=> Oxaloacetate + L-Glutamate (R00355, EC 2.6.1.1). Catalysed by aspartate aminotransferase: DPM13_18890; aspartate aminotransferase: DPM13_10935.
Glycine <=> 5-Aminolevulinate. Succinyl-CoA + Glycine <=> 5-Aminolevulinate + CoA + CO2 (R00830, EC 2.3.1.37). Catalysed by 5-aminolevulinate synthase: hemA (DPM13_01890).
Anthraniloyl-CoA <=> 2-Methylquinolin-4-ol. Anthraniloyl-CoA + 2 Malonyl-CoA <=> 2-Methylquinolin-4-ol + 3 CO2 + 3 CoA (R12049, EC 2.3.1.-). Catalysed by acyl carrier protein: DPM13_00290, DPM13_17535.
Indoleglycerol phosphate <=> Indole. Indoleglycerol phosphate <=> Indole + D-Glyceraldehyde 3-phosphate (R02340, EC 4.2.1.20). Catalysed by tryptophan synthase alpha chain: DPM13_06670.
Nitric oxide <=> Nitrous oxide. 2 Nitric oxide + 2 Ferrocytochrome c + 2 H+ <=> Nitrous oxide + 2 Ferricytochrome c + H2O (R00294, EC 1.7.2.5). Catalysed by nitric oxide reductase subunit B: DPM13_19045.
Phosphoenolpyruvate + D-Erythrose 4-phosphate <=> 2-Dehydro-3-deoxy-D-arabino-heptonate 7-phosphate. Phosphoenolpyruvate + D-Erythrose 4-phosphate + H2O <=> 2-Dehydro-3-deoxy-D-arabino-heptonate 7-phosphate + Orthophosphate (R01826, EC 2.5.1.54). Catalysed by 3-deoxy-7-phosphoheptulonate synthase: DPM13_18080.
3-Dehydroquinate <=> 3-Dehydroshikimate. 3-Dehydroquinate <=> 3-Dehydroshikimate + H2O (R03084, EC 4.2.1.10). Catalysed by 3-dehydroquinate dehydratase II: DPM13_08185.
3-Dehydroshikimate <=> Shikimate. Shikimate + NADP+ <=> 3-Dehydroshikimate + NADPH + H+ (R02413, EC 1.1.1.25). Catalysed by shikimate dehydrogenase: DPM13_07735.
Shikimate <=> Shikimate 3-phosphate. ATP + Shikimate <=> ADP + Shikimate 3-phosphate (R02412, EC 2.7.1.71). Catalysed by shikimate kinase: DPM13_18245.
Acetyl phosphate <=> Acetyl-CoA. Acetyl-CoA + Orthophosphate <=> CoA + Acetyl phosphate (R00230, EC 2.3.1.8). Catalysed by phosphate acetyltransferase: DPM13_12770, DPM13_12915.
5,10-Methylenetetrahydrofolate <=> 5-Methyltetrahydrofolate. 5-Methyltetrahydrofolate + NAD+ <=> 5,10-Methylenetetrahydrofolate + NADH + H+ (R07168, EC 1.5.1.54). Catalysed by methylenetetrahydrofolate reductase (NADH): metF (DPM13_10335).
2-trans,6-trans-Farnesal <=> Farnesoic acid. 2-trans,6-trans-Farnesal + NAD+ + H2O <=> Farnesoic acid + NADH + H+ (R08146, EC 1.2.1.3). Catalysed by aldehyde dehydrogenase (NAD+): DPM13_11240.
Carbamoyl phosphate <=> N-Carbamoyl-L-aspartate. Carbamoyl phosphate + L-Aspartate <=> Orthophosphate + N-Carbamoyl-L-aspartate (R01397, EC 2.1.3.2). Catalysed by aspartate carbamoyltransferase catalytic subunit: pyrB (DPM13_10230).
(S)-Dihydroorotate <=> Orotate. (S)-Dihydroorotate + Quinone <=> Orotate + Hydroquinone (R01868, EC 1.3.5.2). Catalysed by dihydroorotate dehydrogenase: DPM13_02880.
Orotate + 5-Phospho-alpha-D-ribose 1-diphosphate <=> Orotidine 5'-phosphate. Orotidine 5'-phosphate + Diphosphate <=> Orotate + 5-Phospho-alpha-D-ribose 1-diphosphate (R01870, EC 2.4.2.10). Catalysed by orotate phosphoribosyltransferase: DPM13_02375.
5-Hydroxyisourate <=> 5-Hydroxy-2-oxo-4-ureido-2,5-dihydro-1H-imidazole-5-carboxylate. 5-Hydroxyisourate + H2O <=> 5-Hydroxy-2-oxo-4-ureido-2,5-dihydro-1H-imidazole-5-carboxylate (R06601, EC 3.5.2.17). Catalysed by 5-hydroxyisourate hydrolase: uraH (DPM13_17995).
(S)-Allantoin <=> Allantoate. (S)-Allantoin + H2O <=> Allantoate (R02425, EC 3.5.2.5). Catalysed by allantoinase: DPM13_18325.
1-alpha-D-[(1->4)-alpha-D-Glucosyl](n-1)-alpha-D-glucopyranoside <=> alpha,alpha-Trehalose. 1-alpha-D-[(1->4)-alpha-D-Glucosyl](n-1)-alpha-D-glucopyranoside + H2O <=> alpha,alpha-Trehalose + Maltodextrin (R11256, EC 3.2.1.141). Catalysed by maltooligosyltrehalose trehalohydrolase: DPM13_13260, DPM13_13265.
L-Threonine <=> 2-Oxobutanoate. L-Threonine <=> 2-Oxobutanoate + Ammonia (R00996, EC 4.3.1.19). Catalysed by threonine dehydratase: DPM13_04585.
S-Adenosyl-L-homocysteine <=> S-Ribosyl-L-homocysteine. S-Adenosyl-L-homocysteine + H2O <=> S-Ribosyl-L-homocysteine + Adenine (R00194, EC 3.2.2.9). Catalysed by adenosylhomocysteine nucleosidase: DPM13_07570.
UDP-N-acetyl-3-(1-carboxyvinyl)-D-glucosamine <=> UDP-N-acetylmuramate. UDP-N-acetylmuramate + NAD+ <=> UDP-N-acetyl-3-(1-carboxyvinyl)-D-glucosamine + NADH + H+ (R03191, EC 1.3.1.98). Catalysed by UDP-N-acetylmuramate dehydrogenase: DPM13_02490.
UDP-N-acetyl-3-(1-carboxyvinyl)-D-glucosamine <=> UDP-N-acetylmuramate. UDP-N-acetylmuramate + NADP+ <=> UDP-N-acetyl-3-(1-carboxyvinyl)-D-glucosamine + NADPH + H+ (R03192, EC 1.3.1.98). Catalysed by UDP-N-acetylmuramate dehydrogenase: DPM13_02490.
Chorismate <=> Anthranilate. Chorismate + Ammonia <=> Anthranilate + Pyruvate + H2O (R00985, EC 4.1.3.27). Catalysed by anthranilate synthase component II: DPM13_13940.
Chorismate <=> Anthranilate. Chorismate + L-Glutamine <=> Anthranilate + Pyruvate + L-Glutamate (R00986, EC 4.1.3.27). Catalysed by anthranilate synthase component II: DPM13_13940.
N-(5-Phospho-D-ribosyl)anthranilate <=> 1-(2-Carboxyphenylamino)-1-deoxy-D-ribulose 5-phosphate (R03509, EC 5.3.1.24). Catalysed by phosphoribosylanthranilate isomerase: DPM13_00070.
1-(2-Carboxyphenylamino)-1-deoxy-D-ribulose 5-phosphate <=> Indoleglycerol phosphate. 1-(2-Carboxyphenylamino)-1-deoxy-D-ribulose 5-phosphate <=> Indoleglycerol phosphate + CO2 + H2O (R03508, EC 4.1.1.48). Catalysed by indole-3-glycerol phosphate synthase: DPM13_13925.
Indoleglycerol phosphate <=> L-Tryptophan. L-Serine + Indoleglycerol phosphate <=> L-Tryptophan + D-Glyceraldehyde 3-phosphate + H2O (R02722, EC 4.2.1.20). Catalysed by tryptophan synthase alpha chain: DPM13_06670.
L-Tyrosine <=> 3-(4-Hydroxyphenyl)pyruvate. L-Tyrosine + 2-Oxoglutarate <=> 3-(4-Hydroxyphenyl)pyruvate + L-Glutamate (R00734, EC 2.6.1.1, 2.6.1.9). Catalysed by aspartate aminotransferase: DPM13_18890; aspartate aminotransferase: DPM13_10935; histidinol-phosphate aminotransferase: DPM13_16605.
Nitrate <=> Nitrite. Nitrite + Acceptor + H2O <=> Nitrate + Reduced acceptor (R00798, EC 1.7.99.-). Catalysed by nitrate reductase gamma subunit: narI (DPM13_18940).
D-Tagaturonate <=> D-Altronate. D-Altronate + NAD+ <=> D-Tagaturonate + NADH + H+ (R02555, EC 1.1.1.58). Catalysed by tagaturonate reductase: DPM13_14635.
Acetoacetate <=> (R)-3-Hydroxybutanoate. (R)-3-Hydroxybutanoate + NAD+ <=> Acetoacetate + NADH + H+ (R01361, EC 1.1.1.30). Catalysed by 3-hydroxybutyrate dehydrogenase: DPM13_14490.
3-Aminopropanal <=> beta-Alanine. 3-Aminopropanal + NAD+ + H2O <=> beta-Alanine + NADH + H+ (R00904, EC 1.2.1.3). Catalysed by aldehyde dehydrogenase (NAD+): DPM13_11240.
S-Adenosyl-L-homocysteine <=> L-Homocysteine. S-Adenosyl-L-homocysteine + H2O <=> Adenosine + L-Homocysteine (R00192, EC 3.13.2.1). Catalysed by adenosylhomocysteinase: DPM13_08560.
1D-myo-Inositol 3-phosphate <=> myo-Inositol. 1D-myo-Inositol 3-phosphate + H2O <=> myo-Inositol + Orthophosphate (R01187, EC 3.1.3.25). Catalysed by myo-inositol-1(or 4)-monophosphatase: DPM13_04725, DPM13_08540.
N4-Acetylaminobutanal <=> 4-Acetamidobutanoate. N4-Acetylaminobutanal + NAD+ + H2O <=> 4-Acetamidobutanoate + NADH + H+ (R05050, EC 1.2.1.3). Catalysed by aldehyde dehydrogenase (NAD+): DPM13_11240.
(S)-1-Pyrroline-5-carboxylate <=> L-Proline. L-Proline + NADP+ <=> (S)-1-Pyrroline-5-carboxylate + NADPH + H+ (R01251, EC 1.5.1.2). Catalysed by pyrroline-5-carboxylate reductase: DPM13_04245.
(S)-Malate <=> Pyruvate + CO2. (S)-Malate + NADP+ <=> Pyruvate + CO2 + NADPH + H+ (R00216, EC 1.1.1.40). Catalysed by malate dehydrogenase (oxaloacetate-decarboxylating)(NADP+): DPM13_14310.
Sulfate <=> Adenylyl sulfate. ATP + Sulfate <=> Diphosphate + Adenylyl sulfate (R00529, EC 2.7.7.4). Catalysed by sulfate adenylyltransferase: DPM13_14400.
3'-Phosphoadenylyl sulfate <=> Sulfite. Thioredoxin + 3'-Phosphoadenylyl sulfate <=> Thioredoxin disulfide + Sulfite + Adenosine 3',5'-bisphosphate (R02021, EC 1.8.4.8). Catalysed by phosphoadenosine phosphosulfate reductase: DPM13_04885.
Sulfite <=> Hydrogen sulfide. Hydrogen sulfide + 3 NADP+ + 3 H2O <=> Sulfite + 3 NADPH + 3 H+ (R00858, EC 1.8.1.2). Catalysed by sulfite reductase (NADPH) hemoprotein beta-component: DPM13_04890.
(R)-2-Methylmalate <=> 2-Methylmaleate. (R)-2-Methylmalate <=> 2-Methylmaleate + H2O (R03896, EC 4.2.1.35). Catalysed by 3-isopropylmalate/(R)-2-methylmalate dehydratase large subunit: leuC (DPM13_10625).
2-Methylmaleate <=> D-erythro-3-Methylmalate. 2-Methylmaleate + H2O <=> D-erythro-3-Methylmalate (R03898, EC 4.2.1.35). Catalysed by 3-isopropylmalate/(R)-2-methylmalate dehydratase large subunit: leuC.
1-Acyl-sn-glycerol 3-phosphate <=> Phosphatidate. Phosphatidate + CoA <=> 1-Acyl-sn-glycerol 3-phosphate + Acyl-CoA (R02241, EC 2.3.1.51). Catalysed by 1-acyl-sn-glycerol-3-phosphate acyltransferase: DPM13_05280.
2,5-Dioxopentanoate <=> 2-Oxoglutarate. 2,5-Dioxopentanoate + NADP+ + H2O <=> 2-Oxoglutarate + NADPH + H+ (R00264, EC 1.2.1.3). Catalysed by aldehyde dehydrogenase (NAD+): DPM13_11240.
(S)-1-Pyrroline-5-carboxylate <=> L-Proline. L-Proline + NAD+ <=> (S)-1-Pyrroline-5-carboxylate + NADH + H+ (R01248, EC 1.5.1.2). Catalysed by pyrroline-5-carboxylate reductase: DPM13_04245.
4-Amino-5-hydroxymethyl-2-methylpyrimidine diphosphate + 4-Methyl-5-(2-phosphooxyethyl)thiazole <=> Thiamin monophosphate. 4-Amino-5-hydroxymethyl-2-methylpyrimidine diphosphate + 4-Methyl-5-(2-phosphooxyethyl)thiazole <=> Diphosphate + Thiamin monophosphate (R03223, EC 2.5.1.3). Catalysed by thiamine-phosphate pyrophosphorylase: DPM13_08145, DPM13_17695.
3-(Methylthio)propanoyl-CoA <=> 3-(Methylthio)acryloyl-CoA. 3-(Methylthio)propanoyl-CoA + Acceptor <=> 3-(Methylthio)acryloyl-CoA + Reduced acceptor (R11130, EC 1.3.99.41). Catalysed by 3-(methylsulfanyl)propanoyl-CoA dehydrogenase: DPM13_02795.
3-Phospho-D-glycerate <=> 3-Phosphonooxypyruvate. 3-Phospho-D-glycerate + NAD+ <=> 3-Phosphonooxypyruvate + NADH + H+ (R01513, EC 1.1.1.95). Catalysed by D-3-phosphoglycerate dehydrogenase / 2-oxoglutarate reductase: DPM13_11085.
Prephenate <=> 3-(4-Hydroxyphenyl)pyruvate. Prephenate + NAD+ <=> 3-(4-Hydroxyphenyl)pyruvate + CO2 + NADH + H+ (R01728, EC 1.3.1.12). Catalysed by cyclohexadieny/prephenate dehydrogenase: DPM13_16610.
L-Arogenate <=> L-Tyrosine. L-Arogenate + NAD+ <=> L-Tyrosine + CO2 + NADH + H+ (R00732, EC 1.3.1.43). Catalysed by cyclohexadieny/prephenate dehydrogenase: DPM13_16610.
alpha-D-Glucose 6-phosphate <=> D-Glucose 1-phosphate. D-Glucose 1-phosphate <=> alpha-D-Glucose 6-phosphate (R00959, EC 5.4.2.2). Catalysed by phosphoglucomutase: DPM13_08720.
Benzaldehyde <=> Benzoate. Benzaldehyde + NAD+ + H2O <=> Benzoate + NADH + H+ (R01419, EC 1.2.1.28). Catalysed by benzaldehyde dehydrogenase (NAD): DPM13_18720.
3-Methyl-2-oxobutanoic acid + Acetyl-CoA <=> alpha-Isopropylmalate. alpha-Isopropylmalate + CoA <=> Acetyl-CoA + 3-Methyl-2-oxobutanoic acid + H2O (R01213, EC 2.3.3.13). Catalysed by 2-isopropylmalate synthase: DPM13_17075.
alpha-Isopropylmalate <=> 2-Isopropylmaleate + H2O (R03968, EC 4.2.1.33). Catalysed by 3-isopropylmalate/(R)-2-methylmalate dehydratase large subunit: leuC.
(2R,3S)-3-Isopropylmalate <=> 2-Isopropylmaleate + H2O (R04001, EC 4.2.1.33). Catalysed by 3-isopropylmalate/(R)-2-methylmalate dehydratase large subunit: leuC.
L-Arogenate <=> L-Phenylalanine. L-Arogenate <=> L-Phenylalanine + H2O + CO2 (R00691, EC 4.2.1.51). Catalysed by prephenate dehydratase: DPM13_00850.
UDP-glucose <=> UDP-6-sulfoquinovose. UDP-glucose + Sulfite <=> UDP-6-sulfoquinovose + H2O (R05775, EC 3.13.1.1). Catalysed by UDP-sulfoquinovose synthase: DPM13_07725.
O-Acetyl-L-serine + Hydrogen sulfide <=> L-Cysteine. O-Acetyl-L-serine + Hydrogen sulfide <=> L-Cysteine + Acetate (R00897, EC 2.5.1.47). Catalysed by cysteine synthase: DPM13_12080.
Choline <=> Betaine aldehyde. Choline + Acceptor <=> Betaine aldehyde + Reduced acceptor (R01025, EC 1.1.99.1). Catalysed by choline dehydrogenase: betA (DPM13_04405).
Nitrate <=> Nitrite. Nitrate + Hydroquinone <=> Nitrite + Quinone + H2O (R09497, EC 1.7.5.1). Catalysed by nitrate reductase gamma subunit: narI.
D-Glucose 1-phosphate <=> D-Glucose 6-phosphate (R08639, EC 5.4.2.2). Catalysed by phosphoglucomutase: DPM13_08720.
D-Arginine <=> 5-Guanidino-2-oxopentanoate. D-Arginine + Acceptor + H2O <=> 5-Guanidino-2-oxopentanoate + Ammonia + Reduced acceptor (R11018, EC 1.4.99.6). Catalysed by D-arginine dehydrogenase: DPM13_11080.
Ubiquinone + NADH + H+ => Ubiquinol + NAD+. Ubiquinone + NADH + H+ + 4 H+ <=> Ubiquinol + NAD+ + 4 H+ (R11945, EC 7.1.1.2). Catalysed by NADH-quinone oxidoreductase subunit A: DPM13_14170; NADH-quinone oxidoreductase subunit C: DPM13_14180; NADH-quinone oxidoreductase subunit D: DPM13_14185; NADH-quinone oxidoreductase subunit E: DPM13_14190; NADH-quinone oxidoreductase subunit H: DPM13_14235; NADH-quinone oxidoreductase subunit I: DPM13_14245; NADH-quinone oxidoreductase subunit J: DPM13_14255; NADH-quinone oxidoreductase subunit K: DPM13_14260; NADH-quinone oxidoreductase subunit L: DPM13_14265; NADH-quinone oxidoreductase subunit M: DPM13_14270; NADH-quinone oxidoreductase subunit N: DPM13_14275.
2-Oxoadipate <=> Glutaryl-CoA. 2-Oxoadipate + CoA + NAD+ <=> Glutaryl-CoA + CO2 + NADH + H+ (R01933, EC 1.2.1.-). Catalysed by dihydrolipoyl dehydrogenase: lpdA; 2-oxoglutarate dehydrogenase E2 component (dihydrolipoamide succinyltransferase): DPM13_11740.
Succinyl-CoA <=> Succinate. Succinyl-CoA + Acetate <=> Acetyl-CoA + Succinate (R10343, EC 2.8.3.18). Catalysed by succinyl-CoA:acetate CoA-transferase: DPM13_13525.
3-Oxostearoyl-[acp] <=> (3R)-3-Hydroxyoctadecanoyl-[acyl-carrier protein]. 3-Oxostearoyl-[acp] + NADPH + H+ <=> (3R)-3-Hydroxyoctadecanoyl-[acyl-carrier protein] + NADP+ (R07763, EC 1.1.1.100). Catalysed by 3-oxoacyl-[acyl-carrier protein] reductase: DPM13_06965.
(3R)-3-Hydroxyoctadecanoyl-[acyl-carrier protein] <=> (2E)-Octadecenoyl-[acp]. (3R)-3-Hydroxyoctadecanoyl-[acyl-carrier protein] <=> (2E)-Octadecenoyl-[acp] + H2O (R07764, EC 2.3.1.-, 4.2.1.-). Catalysed by 3-hydroxyacyl-[acyl-carrier-protein] dehydratase: fabZ.
(2E)-Octadecenoyl-[acp] <=> Octadecanoyl-[acyl-carrier protein]. (2E)-Octadecenoyl-[acp] + NADH + H+ <=> Octadecanoyl-[acyl-carrier protein] + NAD+ (R07765, EC 1.3.1.9). Catalysed by enoyl-[acyl-carrier protein] reductase I: DPM13_13750, DPM13_13990.
CoA <=> Acyl-carrier protein. CoA + Apo-[acyl-carrier protein] <=> Adenosine 3',5'-bisphosphate + Acyl-carrier protein (R01625, EC 2.7.8.7). Catalysed by holo-[acyl-carrier protein] synthase: DPM13_06335.
Pantetheine 4'-phosphate <=> Dephospho-CoA. Dephospho-CoA + H2O <=> Pantetheine 4'-phosphate + AMP (R03036, EC 3.6.1.9). Catalysed by nucleoside triphosphate diphosphatase: DPM13_16555.
Acetyl-CoA <=> Malonyl-CoA. Malonyl-CoA <=> Acetyl-CoA + CO2 (R00233, EC 4.1.1.9). Catalysed by malonyl-CoA decarboxylase: DPM13_14575.
Acetoacetyl-CoA <=> Acetoacetate. Succinyl-CoA + Acetoacetate <=> Succinate + Acetoacetyl-CoA (R00410, EC 2.8.3.5). Catalysed by 3-oxoacid CoA-transferase subunit A: DPM13_04855; 3-oxoacid CoA-transferase subunit B: DPM13_04850.
Acetoacetyl-CoA <=> (S)-3-Hydroxybutanoyl-CoA. (S)-3-Hydroxybutanoyl-CoA + NADP+ <=> Acetoacetyl-CoA + NADPH + H+ (R01976, EC 1.1.1.157). Catalysed by 3-hydroxybutyryl-CoA dehydrogenase: DPM13_10240.
(S)-3-Hydroxybutanoyl-CoA <=> (R)-3-Hydroxybutanoyl-CoA (R03276, EC 5.1.2.3). Catalysed by 3-hydroxyacyl-CoA dehydrogenase / enoyl-CoA hydratase / 3-hydroxybutyryl-CoA epimerase: DPM13_02815.
Poly-beta-hydroxybutyrate <=> (R)-3-((R)-3-Hydroxybutanoyloxy)butanoate. Poly-beta-hydroxybutyrate + H2O <=> Poly[(R)-3-hydroxybutanoate]x + (R)-3-((R)-3-Hydroxybutanoyloxy)butanoate (R05118, EC 3.1.1.75). Catalysed by poly(3-hydroxybutyrate) depolymerase: DPM13_03815.
3-Oxopropanoate <=> beta-Alanine. beta-Alanine + 2-Oxoglutarate <=> 3-Oxopropanoate + L-Glutamate (R00908, EC 2.6.1.19). Catalysed by 4-aminobutyrate aminotransferase: DPM13_10435.
Propanoyl-CoA <=> Propanoyl phosphate. Propanoyl-CoA + Orthophosphate <=> Propanoyl phosphate + CoA (R00921, EC 2.3.1.8). Catalysed by phosphate acetyltransferase: DPM13_12770, DPM13_12915.
L-Glutamate <=> L-Glutamine. L-Glutamine + H2O <=> L-Glutamate + Ammonia (R00256, EC 3.5.1.2, 6.3.5.5). Catalysed by carbamoyl-phosphate synthase small subunit: DPM13_13365; phosphoribosylformylglycinamidine synthase subunit PurQ / glutaminase: DPM13_12210.
L-Glutamate <=> D-Glutamate (R00260, EC 5.1.1.3). Catalysed by glutamate racemase: DPM13_16750.
2-Oxoglutarate <=> L-Glutamate. 2 L-Glutamate + NADP+ <=> L-Glutamine + 2-Oxoglutarate + NADPH + H+ (R00114, EC 1.4.1.13). Catalysed by glutamate synthase (NADPH) small chain: DPM13_04625.
(4R)-4-Hydroxy-2-oxoglutarate <=> L-erythro-4-Hydroxyglutamate. L-erythro-4-Hydroxyglutamate + 2-Oxoglutarate <=> (4R)-4-Hydroxy-2-oxoglutarate + L-Glutamate (R05052, EC 2.6.1.1). Catalysed by aspartate aminotransferase: DPM13_18890; aspartate aminotransferase: DPM13_10935.
(4R)-4-Hydroxy-2-oxoglutarate <=> L-erythro-4-Hydroxyglutamate. D-Aspartate + (4R)-4-Hydroxy-2-oxoglutarate <=> Oxaloacetate + L-erythro-4-Hydroxyglutamate (R05053, EC 2.6.1.21). Catalysed by D-alanine transaminase: DPM13_05945.
Glyoxylate <=> Glycolate. Glycolate + Acceptor <=> Glyoxylate + Reduced acceptor (R00476, EC 1.1.99.14). Catalysed by glycolate dehydrogenase iron-sulfur subunit: DPM13_17360.
L-Serine + Glyoxylate <=> Glycine + Hydroxypyruvate. L-Serine + Pyruvate <=> Hydroxypyruvate + L-Alanine (R00585, EC 2.6.1.51). Catalysed by alanine-glyoxylate transaminase / serine-glyoxylate transaminase / serine-pyruvate transaminase: DPM13_04685.
Pyridoxine <=> Pyridoxine phosphate. ATP + Pyridoxine <=> ADP + Pyridoxine phosphate (R01909, EC 2.7.1.35). Catalysed by pyridoxine kinase: DPM13_14690.
Pyruvate <=> (S)-Lactate. (S)-Lactate + 2 Ferricytochrome c <=> Pyruvate + 2 Ferrocytochrome c + 2 H+ (R00196, EC 1.1.2.3). Catalysed by L-lactate dehydrogenase (cytochrome): DPM13_01795.
Acetaldehyde <=> Acetate. Acetaldehyde + NAD+ + H2O <=> Acetate + NADH + H+ (R00710, EC 1.2.1.3). Catalysed by aldehyde dehydrogenase (NAD+): DPM13_11240.
alpha-D-Ribose 1-methylphosphonate 5-triphosphate <=> alpha-D-Ribose 1-methylphosphonate 5-phosphate. alpha-D-Ribose 1-methylphosphonate 5-triphosphate + H2O <=> alpha-D-Ribose 1-methylphosphonate 5-phosphate + Diphosphate (R10186, EC 3.6.1.63). Catalysed by alpha-D-ribose 1-methylphosphonate 5-triphosphate diphosphatase: DPM13_04235, DPM13_13375.
Pyruvate <=> Acetyl-CoA. Pyruvate + CoA + NAD+ <=> Acetyl-CoA + CO2 + NADH + H+ (R00209, EC 1.2.1.104). Catalysed by pyruvate dehydrogenase E1 component subunit alpha: pdhA (DPM13_11215); pyruvate dehydrogenase E1 component subunit beta: DPM13_11210; dihydrolipoyl dehydrogenase: lpdA; pyruvate dehydrogenase E2 component (dihydrolipoyllysine-residue acetyltransferase): DPM13_11205.
Pyruvate <=> L-Cysteine. L-Cysteine + H2O <=> Hydrogen sulfide + Pyruvate + Ammonia (R00782, EC 4.4.1.13). Catalysed by cysteine-S-conjugate beta-lyase: DPM13_04925.
L-Cystine <=> Thiocysteine. L-Cystine + H2O <=> Pyruvate + Ammonia + Thiocysteine (R02408, EC 4.4.1.13). Catalysed by cysteine-S-conjugate beta-lyase: DPM13_04925.
L-Cysteate <=> 3-Sulfopyruvate. L-Cysteate + 2-Oxoglutarate <=> 3-Sulfopyruvate + L-Glutamate (R02433, EC 2.6.1.1). Catalysed by aspartate aminotransferase: DPM13_18890; aspartate aminotransferase: DPM13_10935.
Pyruvate <=> D-Alanine. D-Alanine + 2-Oxoglutarate <=> Pyruvate + D-Glutamate (R01148, EC 2.6.1.21). Catalysed by D-alanine transaminase: DPM13_05945.
Pyruvate <=> D-Alanine. D-Amino acid + Pyruvate <=> 2-Oxo acid + D-Alanine (R01344, EC 2.6.1.21). Catalysed by D-alanine transaminase: DPM13_05945.
3-Sulfinylpyruvate <=> 3-Sulfino-L-alanine. 3-Sulfino-L-alanine + 2-Oxoglutarate <=> 3-Sulfinylpyruvate + L-Glutamate (R02619, EC 2.6.1.1). Catalysed by aspartate aminotransferase: DPM13_18890; aspartate aminotransferase: DPM13_10935.
L-Cysteine + [Enzyme]-cysteine <=> [Enzyme]-S-sulfanylcysteine. [Enzyme]-cysteine + L-Cysteine <=> [Enzyme]-S-sulfanylcysteine + L-Alanine (R07460, EC 2.8.1.7). Catalysed by cysteine desulfurase: DPM13_01515.
Sulfoacetaldehyde <=> Acetyl phosphate. Sulfoacetaldehyde + Orthophosphate <=> Acetyl phosphate + Sulfite (R05651, EC 2.3.3.15). Catalysed by sulfoacetaldehyde acetyltransferase: xsc (DPM13_12900).
Mercaptopyruvate <=> L-Cysteine. L-Cysteine + 2-Oxoglutarate <=> Mercaptopyruvate + Glutamate (R00896, EC 2.6.1.1). Catalysed by aspartate aminotransferase: DPM13_18890; aspartate aminotransferase: DPM13_10935.
Phosphoenolpyruvate <=> Pyruvate. Nucleoside triphosphate + Pyruvate <=> NDP + Phosphoenolpyruvate (R02320, EC 2.7.1.40). Catalysed by pyruvate kinase: pyk.
Glycine + Glyoxylate <=> D-erythro-3-Hydroxyaspartate. D-erythro-3-Hydroxyaspartate <=> Glycine + Glyoxylate (R09718, EC 4.1.3.41). Catalysed by 3-hydroxy-D-aspartate aldolase: DPM13_17980.
Glyoxylate <=> Glycolate. Glycolate + NAD+ <=> Glyoxylate + NADH + H+ (R00717, EC 1.1.1.26). Catalysed by glyoxylate reductase: DPM13_13805.
2-Oxoglutarate <=> Succinyl-CoA. 2-Oxoglutarate + CoA + NAD+ <=> Succinyl-CoA + CO2 + NADH + H+ (R08549, EC 1.2.1.105). Catalysed by dihydrolipoyl dehydrogenase: lpdA; 2-oxoglutarate dehydrogenase E2 component (dihydrolipoamide succinyltransferase): DPM13_11740.
D-Glutamate <=> D-Glutamine. D-Glutamine + H2O <=> D-Glutamate + Ammonia (R01579, EC 3.5.1.2). Catalysed by phosphoribosylformylglycinamidine synthase subunit PurQ / glutaminase: DPM13_12210.
Succinate semialdehyde <=> 2,4-Dihydroxyhept-2-enedioate. Succinate semialdehyde + Pyruvate <=> 2,4-Dihydroxyhept-2-enedioate (R01647, EC 4.1.2.52). Catalysed by 4-hydroxy-2-oxoheptanedioate aldolase: DPM13_18630.
2-Methylprop-2-enoyl-CoA <=> (S)-3-Hydroxyisobutyryl-CoA. 2-Methylprop-2-enoyl-CoA + H2O <=> (S)-3-Hydroxyisobutyryl-CoA (R04224, EC 4.2.1.17). Catalysed by 3-hydroxyacyl-CoA dehydrogenase / enoyl-CoA hydratase / 3-hydroxybutyryl-CoA epimerase: DPM13_02815.
(S)-3-Hydroxyisobutyrate <=> (S)-Methylmalonate semialdehyde. (S)-3-Hydroxyisobutyrate + NAD+ <=> (S)-Methylmalonate semialdehyde + NADH + H+ (R05066, EC 1.1.1.31). Catalysed by 3-hydroxyisobutyrate dehydrogenase: DPM13_17585.
(S)-Methylmalonate semialdehyde <=> Methylmalonate. (S)-Methylmalonate semialdehyde + NAD+ + H2O <=> Methylmalonate + NADH + H+ (R03869, EC 1.2.1.3). Catalysed by aldehyde dehydrogenase (NAD+): DPM13_11240.
D-Phenylalanine <=> Phenylpyruvate. D-Phenylalanine + H2O + Quinone <=> Phenylpyruvate + Ammonia + Hydroquinone (R01374, EC 1.4.5.1). Catalysed by D-amino-acid dehydrogenase: DPM13_05910.
D-Phenylalanine <=> Phenylpyruvate. D-Phenylalanine + 2-Oxoglutarate <=> Phenylpyruvate + D-Glutamate (R01582, EC 2.6.1.21). Catalysed by D-alanine transaminase: DPM13_05945.
3-Fumarylpyruvate <=> Fumarate + Pyruvate. 3-Fumarylpyruvate + H2O <=> Fumarate + Pyruvate (R01085, EC 3.7.1.20). Catalysed by fumarylpyruvate hydrolase: DPM13_06575.
Itaconate <=> Itaconyl-CoA. ATP + Itaconate + CoA <=> ADP + Orthophosphate + Itaconyl-CoA (R02404, EC 6.2.1.5). Catalysed by succinyl-CoA synthetase beta subunit: DPM13_11760.
D-Ribulose 5-phosphate <=> D-Ribulose. ATP + D-Ribulose <=> ADP + D-Ribulose 5-phosphate (R01526, EC 2.7.1.47). Catalysed by D-ribulokinase: DPM13_07285.
GTP <=> GMP. GTP + H2O <=> GMP + Diphosphate (R00426, EC 3.6.1.9). Catalysed by nucleoside triphosphate diphosphatase: DPM13_16555.
GTP <=> Guanosine 3'-diphosphate 5'-triphosphate. ATP + GTP <=> AMP + Guanosine 3'-diphosphate 5'-triphosphate (R00429, EC 2.7.6.5). Catalysed by GTP diphosphokinase / guanosine-3',5'-bis(diphosphate) 3'-diphosphatase: DPM13_01930.
Guanosine 3'-diphosphate 5'-triphosphate <=> Guanosine 3',5'-bis(diphosphate). Guanosine 3'-diphosphate 5'-triphosphate + H2O <=> Guanosine 3',5'-bis(diphosphate) + Orthophosphate (R03409, EC 3.6.1.11, 3.6.1.40). Catalysed by exopolyphosphatase / guanosine-5'-triphosphate,3'-diphosphate pyrophosphatase: DPM13_17655, DPM13_18140.
Guanosine 3',5'-bis(diphosphate) <=> GDP. Guanosine 3',5'-bis(diphosphate) + H2O <=> GDP + Diphosphate (R00336, EC 3.1.7.2). Catalysed by GTP diphosphokinase / guanosine-3',5'-bis(diphosphate) 3'-diphosphatase: DPM13_01930.
GDP <=> GTP. GTP + Pyruvate <=> GDP + Phosphoenolpyruvate (R00430, EC 2.7.1.40). Catalysed by pyruvate kinase: pyk.
GTP <=> 3',5'-Cyclic GMP. GTP <=> 3',5'-Cyclic GMP + Diphosphate (R00434, EC 4.6.1.1). Catalysed by adenylate cyclase: DPM13_19075.
Guanine <=> GMP. GMP + Diphosphate <=> Guanine + 5-Phospho-alpha-D-ribose 1-diphosphate (R01229, EC 2.4.2.22). Catalysed by xanthine phosphoribosyltransferase: DPM13_13980.
Xanthine <=> Xanthosine 5'-phosphate. Xanthosine 5'-phosphate + Diphosphate <=> Xanthine + 5-Phospho-alpha-D-ribose 1-diphosphate (R02142, EC 2.4.2.22). Catalysed by xanthine phosphoribosyltransferase: DPM13_13980.
Xanthosine 5'-phosphate <=> Xanthosine. Xanthosine 5'-phosphate + H2O <=> Xanthosine + Orthophosphate (R02719, EC 3.1.3.5). Catalysed by 5'/3'-nucleotidase: DPM13_08465; 5'-nucleotidase / UDP-sugar diphosphatase: DPM13_02870.
Xanthosine <=> Xanthine. Xanthosine + Orthophosphate <=> Xanthine + alpha-D-Ribose 1-phosphate (R02297, EC 2.4.2.1). Catalysed by purine-nucleoside phosphorylase: DPM13_11550.
dGTP <=> dGMP. dGTP + H2O <=> dGMP + Diphosphate (R01855, EC 3.6.1.-). Catalysed by XTP/dITP diphosphohydrolase: rdgB (DPM13_08075).
dGTP <=> Deoxyguanosine. dGTP + H2O <=> Deoxyguanosine + Triphosphate (R01856, EC 3.1.5.1). Catalysed by dGTPase: DPM13_14460.
Deoxyguanosine <=> dGMP. dGMP + H2O <=> Deoxyguanosine + Orthophosphate (R01968, EC 3.1.3.5, 3.1.3.89). Catalysed by 5'/3'-nucleotidase: DPM13_08465; 5'-nucleotidase: DPM13_07595; 5'-nucleotidase / UDP-sugar diphosphatase: DPM13_02870.

This pathway is Metabolic pathways - Paracoccus mutanolyticus.
KEGG pathway pmut01100
